NT5038 (franciscozorrilla/melanie_screen_GEMs): Transport, extracellular
Organism: an organism or community that the file does not name
49 reactions and 21 genes.
The model file names no subsystems; reactions are grouped by the subsystem or pathway that their identifiers have in BiGG, VMH, KEGG or MetaCyc, so a group may be only a fragment of its pathway.

1. Acetaldehyde reversible transport
   Acetaldehyde [extracellular space] <=> Acetaldehyde [cytosol]
   Genes: none (spontaneous)

2. N-acetyl-D-mannosamine transport via PTS
   Phosphoenolpyruvate [cytosol] + N-Acetyl-D-mannosamine [extracellular space] => N-Acetyl-D-mannosamine 6-phosphate [cytosol] + Pyruvate [cytosol]
   Genes: NZ_LR793266_1_249 and NZ_LR793266_1_250 and NZ_LR793266_1_251

3. Alanine-Sodium symporter
   L-Alanine [extracellular space] + Sodium [extracellular space] => L-Alanine [cytosol] + Sodium [cytosol]
   Genes: NZ_LR793266_1_927

4. D arabinose reversible transport
   D Arabinose [extracellular space] <=> D Arabinose [cytosol]

5. L arganine reversible transport via proton symport
   L-Arginine [extracellular space] + H+ [extracellular space] => L-Arginine [cytosol] + H+ [cytosol]
   Genes: NZ_LR793266_1_1181 or NZ_LR793266_1_492

6. Butyrate transport via proton symport, reversible
   Butyrate (n-C4:0) [extracellular space] + H+ [extracellular space] <=> Butyrate (n-C4:0) [cytosol] + H+ [cytosol]

7. Benzoate transport (diffusion)
   Benzoate [extracellular space] <=> Benzoate [cytosol]
   Genes: none (spontaneous)

8. Choline transport via proton symport
   Choline [extracellular space] + H+ [extracellular space] <=> Choline [cytosol] + H+ [cytosol]

9. CO2 transporter via diffusion
   CO2 [extracellular space] <=> CO2 [cytosol]
   Genes: none (spontaneous)

10. Carnitine/butyrobetaine antiporter
   Gamma-butyrobetaine [cytosol] + L-Carnitine [extracellular space] => L-Carnitine [cytosol] + Gamma-butyrobetaine [extracellular space]

11. M-diaminopimelic acid ABC transport
   ATP [cytosol] + H2O [cytosol] + Meso-2,6-Diaminoheptanedioate [extracellular space] => Meso-2,6-Diaminoheptanedioate [cytosol] + ADP [cytosol] + H+ [cytosol] + Phosphate [cytosol]

12. Deoxyribose transport via ABC system
   ATP [cytosol] + H2O [cytosol] + Deoxyribose [extracellular space] => ADP [cytosol] + H+ [cytosol] + Phosphate [cytosol] + Deoxyribose [cytosol]
   Genes: NZ_LR793266_1_1056 and NZ_LR793266_1_148

13. Ethanolamine transport via diffusion  extracellular
   Ethanolamine [extracellular space] <=> Ethanolamine [cytosol]

14. Fructose transport via PEP:Pyr PTS (f6p generating)
   Phosphoenolpyruvate [cytosol] + D-Fructose [extracellular space] => D-Fructose 6-phosphate [cytosol] + Pyruvate [cytosol]
   Genes: NZ_LR793266_1_249 and NZ_LR793266_1_250 and NZ_LR793266_1_251

15. Glycolate transport via proton symport, reversible
   Glycolate [extracellular space] + H+ [extracellular space] <=> Glycolate [cytosol] + H+ [cytosol]

16. Glycerol transport via channel
   Glycerol [cytosol] <=> Glycerol [extracellular space]
   Genes: NZ_LR793266_1_1567

17. Glycine reversible transport via proton symport
   Glycine [extracellular space] + H+ [extracellular space] <=> Glycine [cytosol] + H+ [cytosol]
   Genes: NZ_LR793266_1_420

18. Glutathione transport
   Reduced glutathione [extracellular space] => Reduced glutathione [cytosol]

19. Guanine reversible transport via proton symport
   Guanine [extracellular space] + H+ [extracellular space] => Guanine [cytosol] + H+ [cytosol]
   Genes: NZ_LR793266_1_258

20. H2O transport via diffusion
   H2O [extracellular space] <=> H2O [cytosol]
   Genes: none (spontaneous)

21. H2St
   Hydrogen sulfide [extracellular space] <=> Hydrogen sulfide [cytosol]
   Genes: none (spontaneous)

22. Hypoxanthine reversible transport via proton symport
   H+ [extracellular space] + Hypoxanthine [extracellular space] => H+ [cytosol] + Hypoxanthine [cytosol]
   Genes: NZ_LR793266_1_258

23. Potassium reversible transport  via proton symport
   H+ [extracellular space] + Potassium [extracellular space] => H+ [cytosol] + Potassium [cytosol]
   Genes: NZ_LR793266_1_210 or NZ_LR793266_1_236 or NZ_LR793266_1_237

24. Lactose transport via proton symport
   H+ [extracellular space] + Lactose [extracellular space] <=> H+ [cytosol] + Lactose [cytosol]

25. Malate transport via proton symport (2 H)
   2 H+ [extracellular space] + L-Malate [extracellular space] => 2 H+ [cytosol] + L-Malate [cytosol]

26. Maltopentaose transport via ABC system
   ATP [cytosol] + H2O [cytosol] + Maltopentaose [extracellular space] => ADP [cytosol] + H+ [cytosol] + Maltopentaose [cytosol] + Phosphate [cytosol]
   Genes: NZ_LR793266_1_953

27. Maltotetraose transport via ABC system, EC 3.6.3
   ATP [cytosol] + H2O [cytosol] + Maltotetraose [extracellular space] => ADP [cytosol] + H+ [cytosol] + Maltotetraose [cytosol] + Phosphate [cytosol]
   Genes: NZ_LR793266_1_953

28. Melibiose transport in via symport
   H+ [extracellular space] + Melibiose [extracellular space] => H+ [cytosol] + Melibiose [cytosol]
   Genes: NZ_LR793266_1_1212

29. Nicotinic acid transport
   Nicotinate [extracellular space] => Nicotinate [cytosol]

30. Sodium proton antiporter  HNA is 11
   Sodium [cytosol] + H+ [extracellular space] => H+ [cytosol] + Sodium [extracellular space]
   Genes: NZ_LR793266_1_1545

31. Sodium proton antiporter (H:NA is 1.5)
   2 Sodium [cytosol] + 3 H+ [extracellular space] => 3 H+ [cytosol] + 2 Sodium [extracellular space]
   Genes: NZ_LR793266_1_1545

32. Nicotinamide acid uptake
   Nicotinamide [extracellular space] => Nicotinamide [cytosol]

33. Ammonia reversible transport
   Ammonium [extracellular space] <=> Ammonium [cytosol]
   Genes: NZ_LR793266_1_408 (can also be spontaneous)

34. NMN permease
   NMN [extracellular space] => NMN [cytosol]

35. NMN transport via NMN glycohydrolase, EC 3.2.2.14
   H2O [cytosol] + NMN [extracellular space] => H+ [cytosol] + Nicotinamide [cytosol] + Alpha-D-Ribose 5-phosphate [cytosol]

36. NO transport (diffusion)
   Nitric oxide [extracellular space] <=> Nitric oxide [cytosol]

37. O2 transport  diffusion
   O2 [extracellular space] <=> O2 [cytosol]
   Genes: none (spontaneous)

38. Pantothenate reversible transport via proton symport
   H+ [extracellular space] + (R)-Pantothenate [extracellular space] <=> H+ [cytosol] + (R)-Pantothenate [cytosol]

39. Pantothenate sodium symporter
   Sodium [extracellular space] + (R)-Pantothenate [extracellular space] <=> Sodium [cytosol] + (R)-Pantothenate [cytosol]

40. Pyridoxine transport via diffusion
   Pyridoxine [extracellular space] <=> Pyridoxine [cytosol]

41. L-serine via sodium symport
   Sodium [extracellular space] + L-Serine [extracellular space] => Sodium [cytosol] + L-Serine [cytosol]
   Genes: NZ_LR793266_1_235

42. Spermidine transport out via proton antiport
   Spermidine [cytosol] + H+ [extracellular space] => H+ [cytosol] + Spermidine [extracellular space]
   Genes: NZ_LR793266_1_529

43. L-threonine  via sodium symport
   Sodium [extracellular space] + L-Threonine [extracellular space] => Sodium [cytosol] + L-Threonine [cytosol]
   Genes: NZ_LR793266_1_235

44. Urea transport via facilitate diffusion
   Urea [extracellular space] <=> Urea [cytosol]
   Genes: NZ_LR793266_1_219

45. Xanthosine transport in via proton symport
   H+ [extracellular space] + Xanthosine [extracellular space] <=> H+ [cytosol] + Xanthosine [cytosol]

46. Ornithine transport via diffusion
   Ornithine [extracellular space] <=> Ornithine [cytosol]

47. Putrescine/ornithine antiporter
   Ornithine [cytosol] + Putrescine [extracellular space] <=> Putrescine [cytosol] + Ornithine [extracellular space]

48. Succinate transport via proton symport
   H+ [extracellular space] + Succinate [extracellular space] <=> H+ [cytosol] + Succinate [cytosol]

49. Succinate transport out via proton antiport
   Succinate [cytosol] + H+ [extracellular space] => H+ [cytosol] + Succinate [extracellular space]

Genes: NZ_LR793266_1_249, NZ_LR793266_1_250, NZ_LR793266_1_251, NZ_LR793266_1_927, NZ_LR793266_1_1181, NZ_LR793266_1_492, NZ_LR793266_1_1056, NZ_LR793266_1_148, NZ_LR793266_1_1567, NZ_LR793266_1_420, NZ_LR793266_1_258, NZ_LR793266_1_210, NZ_LR793266_1_236, NZ_LR793266_1_237, NZ_LR793266_1_953, NZ_LR793266_1_1212, NZ_LR793266_1_1545, NZ_LR793266_1_408, NZ_LR793266_1_235, NZ_LR793266_1_529, NZ_LR793266_1_219